One subsystem of Path2Models BMID000000141931, a genome-scale metabolic model of Gallionella capsiferriformans (strain ES-2): 25 reactions and 55 genes.
The model assigns no subsystems; reactions are grouped by the KEGG pathway of their KEGG reaction, so a group may be only a fragment of its pathway. Arrows are two-way because the pipeline did not curate directions.

1. Succinate:CoA ligase (ADP-forming), EC 6.2.1.4, 6.2.1.5
   ADP + phosphate + succinyl-CoA(5-) <=> CoA + succinate(2-) + ATP  (intracellular)
   Genes: Galf_2559 or Galf_2560

2. Succinate:(acceptor) oxidoreductase, EC 1.3.5.1, 1.3.99.1
   H(+) + succinate(2-) + FAD <=> H(+) + FADH2 + fumarate(2-)  (intracellular)
   Genes: Galf_1331 or Galf_1332 or Galf_1333 or Galf_1334

3. (S)-malate hydro-lyase (fumarate-forming), EC 4.2.1.2
   H2O + fumarate(2-) <=> (S)-malate  (intracellular)
   Genes: Galf_1175 or Galf_2059 or MetaCyc_GHXI_2114_MONOMER

4. (S)-malate:NAD+ oxidoreductase, EC 1.1.1.299, 1.1.1.37, 1.1.1.38
   H(+) + NADH(2-) + oxaloacetate <=> NAD(+) + (S)-malate  (intracellular)
   Genes: Galf_1330 or MetaCyc_GHXI_98_MONOMER

5. succinyl-CoA:malate CoA-transferase, EC 2.8.3.-
   succinyl-CoA(5-) + (S)-malate <=> (S)-malyl-CoA + succinate(2-)  (intracellular)
   Genes: Galf_2559 or Galf_2560

6. (S)-3-Hydroxybutanoyl-CoA:NAD+ oxidoreductase, EC 1.1.1.157, 1.1.1.211, 1.1.1.35
   H(+) + NADH(2-) + acetoacetyl-CoA(4-) <=> (S)-3-hydroxybutanoyl-CoA(4-) + NAD(+)  (intracellular)
   Genes: Galf_1860

7. 5-methyltetrahydrofolate:NAD+ oxidoreductase, EC 1.5.1.20
   H(+) + NADH(2-) + (6R)-5,10-methylenetetrahydrofolate <=> 5-methyltetrahydrofolate(2-) + NAD(+)  (intracellular)
   Genes: Galf_2647 or MetaCyc_GHXI_2707_MONOMER

8. isocitrate hydro-lyase (cis-aconitate-forming), EC 4.2.1.3
   H2O + cis-aconitate(3-) <=> isocitrate(3-)  (intracellular)
   Genes: Galf_0095 or Galf_1209

9. Isocitrate:NADP+ oxidoreductase (decarboxylating), EC 1.1.1.42
   CO(2) + 2-oxoglutarate + NADPH <=> NADP(+) + isocitrate(3-)  (intracellular)
   Genes: Galf_2246

10. 3-hydroxypropionate:NADP+ oxidoreductase, EC 1.1.1.-, 1.1.1.298
   H(+) + 3-oxopropanoate + NADPH <=> NADP(+) + 3-hydroxypropanoate  (intracellular)
   Genes: Galf_1485 or Galf_2058

11. 5,10-methylenetetrahydrofolate:NADP+ oxidoreductase, EC 1.5.1.5
   (6R)-5,10-methylenetetrahydrofolate + NADP(+) <=> (6R)-5,10-methenyltetrahydrofolate + NADPH  (intracellular)
   Genes: Galf_1236 or MetaCyc_GHXI_1270_MONOMER

12. 5,10-Methenyltetrahydrofolate 5-hydrolase (decyclizing), EC 3.5.4.9, 6.3.4.3
   H2O + (6R)-5,10-methenyltetrahydrofolate <=> H(+) + 10-formyltetrahydrofolate(2-)  (intracellular)
   Genes: Galf_1236 or MetaCyc_GHXI_1270_MONOMER

13. Formate:tetrahydrofolate ligase (ADP-forming), EC 3.5.4.9, 6.3.4.3
   ATP + formate + (6S)-5,6,7,8-tetrahydrofolate <=> 10-formyltetrahydrofolate(2-) + ADP + phosphate  (intracellular)
   Genes: Galf_1708 or Galf_2374 or Galf_2660 or MetaCyc_GHXI_1270_MONOMER

14. citrate hydro-lyase (cis-aconitate-forming), EC 4.2.1.3, 4.2.1.4
   H2O + cis-aconitate(3-) <=> citrate  (intracellular)
   Genes: Galf_0095 or Galf_1209 or MetaCyc_GHXI_1243_MONOMER or MetaCyc_GHXI_95_MONOMER

15. acetyl-CoA:oxaloacetate C-acetyltransferase [(pro-S)-carboxymethyl-forming, ADP-phosphorylating], EC 2.3.3.8, 4.1.3.6
   CoA + citrate + ATP <=> acetyl-CoA(4-) + oxaloacetate + ADP + phosphate  (intracellular)
   Genes: Galf_1336 or Galf_0004 or Galf_0006

16. pyruvate:ferredoxin 2-oxidoreductase (CoA-acetylating), EC 1.2.7.-, 1.2.7.1
   H(+) + CO(2) + reduced ferredoxin + acetyl-CoA(4-) <=> CoA + oxidized ferredoxin + pyruvate  (intracellular)
   Genes: Galf_0060 or Galf_0061 or Galf_0062 or Galf_0424 or Galf_0602 or Galf_1644 or Galf_2670 or Galf_2671 or MetaCyc_GHXI_62_MONOMER

17. 2-oxoglutarate:ferredoxin oxidoreductase (decarboxylating), EC 1.2.7.3
   2 H(+) + CO(2) + 2 reduced ferredoxin + succinyl-CoA(5-) <=> CoA + 2 oxidized ferredoxin + 2-oxoglutarate  (intracellular)
   Genes: Galf_0424 or Galf_1337 or Galf_1338

18. ATP:pyruvate,water phosphotransferase, EC 2.7.9.2
   H2O + pyruvate + ATP <=> 2 H(+) + AMP + phosphoenolpyruvate + phosphate  (intracellular)
   Genes: Galf_2563 or Galf_0031 or MetaCyc_GHXI_2620_MONOMER

19. phosphate:oxaloacetate carboxy-lyase (adding phosphate;phosphoenolpyruvate-forming), EC 4.1.1.31
   H(+) + oxaloacetate + phosphate <=> CO(2) + H2O + phosphoenolpyruvate  (intracellular)
   Genes: Galf_2512

20. Acetate:CoA ligase (AMP-forming), EC 6.2.1.1
   diphosphate(3-) + AMP + acetyl-CoA(4-) <=> CoA + acetate + ATP  (intracellular)
   Genes: Galf_2208 or MetaCyc_GHXI_2264_MONOMER

21. ATP:acetate phosphotransferase, EC 2.7.2.1, 2.7.2.15
   acetyl phosphate(2-) + ADP <=> acetate + ATP  (intracellular)
   Genes: Galf_1758 or MetaCyc_GHXI_1809_MONOMER

22. Acetyl-CoA:carbon-dioxide ligase (ADP-forming), EC 6.4.1.2
   H(+) + malonyl-CoA(5-) + ADP + phosphate <=> acetyl-CoA(4-) + ATP + bicarbonate  (intracellular)
   Genes: Galf_0501 or Galf_1401 or Galf_2880 or Galf_2882

23. acetyl-CoA:phosphate acetyltransferase, EC 2.3.1.8
   CoA + acetyl phosphate(2-) <=> acetyl-CoA(4-) + phosphate  (intracellular)
   Genes: MetaCyc_GHXI_2657_MONOMER

24. (3S)-citryl-CoA oxaloacetate-lyase (acetyl-CoA-forming), EC 4.1.3.34
   acetyl-CoA(4-) + oxaloacetate <=> (3S)-citryl-CoA(6-)  (intracellular)
   Genes: MetaCyc_GHXI_6_MONOMER

25. R05076
   H2O + mesaconyl-C1-CoA <=> (2R,3S)-β-methylmalyl-CoA  (intracellular)
   Genes: Galf_0005

Subsystem: Carbon fixation pathways in prokaryotes